A KEGG organism pathway
Organism: Cardinium endosymbiont of Sogatella furcifera (Prokaryotes > Bacteria > Bacteroidota > Cardinium)
Derived from the reference map by orthology, which does not show that the pathway is active here.

Reaction sequence 1
(1) Acetyl-[acyl-carrier protein] + Malonyl-[acyl-carrier protein] => Acetoacetyl-[acp]. Acetyl-[acyl-carrier protein] + Malonyl-[acyl-carrier protein] <=> Acetoacetyl-[acp] + CO2 + Acyl-carrier protein (R04355, EC 2.3.1.179). Catalysed by 3-oxoacyl-[acyl-carrier-protein] synthase II: CE557_425.
(2) Acetoacetyl-[acp] => (3R)-3-Hydroxybutanoyl-[acyl-carrier protein]. (3R)-3-Hydroxybutanoyl-[acyl-carrier protein] + NADP+ <=> Acetoacetyl-[acp] + NADPH + H+ (R04533, EC 1.1.1.100). Catalysed by 3-oxoacyl-[acyl-carrier protein] reductase: CE557_438.
(3) (3R)-3-Hydroxybutanoyl-[acyl-carrier protein] => But-2-enoyl-[acyl-carrier protein]. (3R)-3-Hydroxybutanoyl-[acyl-carrier protein] <=> But-2-enoyl-[acyl-carrier protein] + H2O (R04428, EC 4.2.1.59). Catalysed by UDP-3-O-[3-hydroxymyristoyl] N-acetylglucosamine deacetylase / 3-hydroxyacyl-[acyl-carrier-protein] dehydratase: CE557_777.
(4) But-2-enoyl-[acyl-carrier protein] => Butyryl-[acp]. Butyryl-[acp] + NAD+ <=> But-2-enoyl-[acyl-carrier protein] + NADH + H+ (R04429, EC 1.3.1.9). Catalysed by enoyl-[acyl-carrier protein] reductase / trans-2-enoyl-CoA reductase (NAD+): CE557_333.
(5) Butyryl-[acp] + Malonyl-[acyl-carrier protein] => 3-Oxohexanoyl-[acp]. Butyryl-[acp] + Malonyl-[acyl-carrier protein] <=> 3-Oxohexanoyl-[acp] + CO2 + Acyl-carrier protein (R04952, EC 2.3.1.179). Catalysed by 3-oxoacyl-[acyl-carrier-protein] synthase II: CE557_425.
(6) 3-Oxohexanoyl-[acp] => (3R)-3-Hydroxyhexanoyl-[acyl-carrier protein]. (3R)-3-Hydroxyhexanoyl-[acyl-carrier protein] + NADP+ <=> 3-Oxohexanoyl-[acp] + NADPH + H+ (R04953, EC 1.1.1.100). Catalysed by 3-oxoacyl-[acyl-carrier protein] reductase: CE557_438.
(7) (3R)-3-Hydroxyhexanoyl-[acyl-carrier protein] => trans-Hex-2-enoyl-[acp]. (3R)-3-Hydroxyhexanoyl-[acyl-carrier protein] <=> trans-Hex-2-enoyl-[acp] + H2O (R04954, EC 4.2.1.59). Catalysed by UDP-3-O-[3-hydroxymyristoyl] N-acetylglucosamine deacetylase / 3-hydroxyacyl-[acyl-carrier-protein] dehydratase: CE557_777.
(8) trans-Hex-2-enoyl-[acp] => Hexanoyl-[acp]. Hexanoyl-[acp] + NAD+ <=> trans-Hex-2-enoyl-[acp] + NADH + H+ (R04955, EC 1.3.1.9). Catalysed by enoyl-[acyl-carrier protein] reductase / trans-2-enoyl-CoA reductase (NAD+): CE557_333.
(9) Hexanoyl-[acp] + Malonyl-[acyl-carrier protein] => 3-Oxooctanoyl-[acp]. Hexanoyl-[acp] + Malonyl-[acyl-carrier protein] <=> 3-Oxooctanoyl-[acp] + CO2 + Acyl-carrier protein (R04957, EC 2.3.1.179). Catalysed by 3-oxoacyl-[acyl-carrier-protein] synthase II: CE557_425.
(10) 3-Oxooctanoyl-[acp] => (3R)-3-Hydroxyoctanoyl-[acyl-carrier protein]. (3R)-3-Hydroxyoctanoyl-[acyl-carrier protein] + NADP+ <=> 3-Oxooctanoyl-[acp] + NADPH + H+ (R04536, EC 1.1.1.100). Catalysed by 3-oxoacyl-[acyl-carrier protein] reductase: CE557_438.
(11) (3R)-3-Hydroxyoctanoyl-[acyl-carrier protein] => trans-Oct-2-enoyl-[acp]. (3R)-3-Hydroxyoctanoyl-[acyl-carrier protein] <=> trans-Oct-2-enoyl-[acp] + H2O (R04537, EC 4.2.1.59). Catalysed by UDP-3-O-[3-hydroxymyristoyl] N-acetylglucosamine deacetylase / 3-hydroxyacyl-[acyl-carrier-protein] dehydratase: CE557_777.
(12) trans-Oct-2-enoyl-[acp] => Octanoyl-[acp]. Octanoyl-[acp] + NAD+ <=> trans-Oct-2-enoyl-[acp] + NADH + H+ (R04958, EC 1.3.1.9). Catalysed by enoyl-[acyl-carrier protein] reductase / trans-2-enoyl-CoA reductase (NAD+): CE557_333.
(13) Octanoyl-[acp] + Malonyl-[acyl-carrier protein] => 3-Oxodecanoyl-[acp]. Octanoyl-[acp] + Malonyl-[acyl-carrier protein] <=> 3-Oxodecanoyl-[acp] + CO2 + Acyl-carrier protein (R04960, EC 2.3.1.179). Catalysed by 3-oxoacyl-[acyl-carrier-protein] synthase II: CE557_425.
(14) 3-Oxodecanoyl-[acp] => (3R)-3-Hydroxydecanoyl-[acyl-carrier protein]. (3R)-3-Hydroxydecanoyl-[acyl-carrier protein] + NADP+ <=> 3-Oxodecanoyl-[acp] + NADPH (R04534, EC 1.1.1.100). Catalysed by 3-oxoacyl-[acyl-carrier protein] reductase: CE557_438.
(15) (3R)-3-Hydroxydecanoyl-[acyl-carrier protein] => trans-Dec-2-enoyl-[acp]. (3R)-3-Hydroxydecanoyl-[acyl-carrier protein] <=> trans-Dec-2-enoyl-[acp] + H2O (R04535, EC 4.2.1.59). Catalysed by UDP-3-O-[3-hydroxymyristoyl] N-acetylglucosamine deacetylase / 3-hydroxyacyl-[acyl-carrier-protein] dehydratase: CE557_777.
(16) trans-Dec-2-enoyl-[acp] => Decanoyl-[acp]. Decanoyl-[acp] + NAD+ <=> trans-Dec-2-enoyl-[acp] + NADH + H+ (R04961, EC 1.3.1.9). Catalysed by enoyl-[acyl-carrier protein] reductase / trans-2-enoyl-CoA reductase (NAD+): CE557_333.
(17) Decanoyl-[acp] + Malonyl-[acyl-carrier protein] => 3-Oxododecanoyl-[acp]. Decanoyl-[acp] + Malonyl-[acyl-carrier protein] <=> 3-Oxododecanoyl-[acp] + CO2 + Acyl-carrier protein (R04963, EC 2.3.1.179). Catalysed by 3-oxoacyl-[acyl-carrier-protein] synthase II: CE557_425.
(18) 3-Oxododecanoyl-[acp] => (3R)-3-Hydroxydodecanoyl-[acyl-carrier protein]. (3R)-3-Hydroxydodecanoyl-[acyl-carrier protein] + NADP+ <=> 3-Oxododecanoyl-[acp] + NADPH + H+ (R04964, EC 1.1.1.100). Catalysed by 3-oxoacyl-[acyl-carrier protein] reductase: CE557_438.
(19) (3R)-3-Hydroxydodecanoyl-[acyl-carrier protein] => trans-Dodec-2-enoyl-[acp]. (3R)-3-Hydroxydodecanoyl-[acyl-carrier protein] <=> trans-Dodec-2-enoyl-[acp] + H2O (R04965, EC 4.2.1.59). Catalysed by UDP-3-O-[3-hydroxymyristoyl] N-acetylglucosamine deacetylase / 3-hydroxyacyl-[acyl-carrier-protein] dehydratase: CE557_777.
(20) trans-Dodec-2-enoyl-[acp] => Dodecanoyl-[acyl-carrier protein]. Dodecanoyl-[acyl-carrier protein] + NAD+ <=> trans-Dodec-2-enoyl-[acp] + NADH + H+ (R04724, EC 1.3.1.9). Catalysed by enoyl-[acyl-carrier protein] reductase / trans-2-enoyl-CoA reductase (NAD+): CE557_333.
(21) Dodecanoyl-[acyl-carrier protein] + Malonyl-[acyl-carrier protein] => 3-Oxotetradecanoyl-[acp]. Dodecanoyl-[acyl-carrier protein] + Malonyl-[acyl-carrier protein] <=> 3-Oxotetradecanoyl-[acp] + CO2 + Acyl-carrier protein (R04726, EC 2.3.1.179). Catalysed by 3-oxoacyl-[acyl-carrier-protein] synthase II: CE557_425.
(22) 3-Oxotetradecanoyl-[acp] => (3R)-3-Hydroxytetradecanoyl-[acyl-carrier protein]. (3R)-3-Hydroxytetradecanoyl-[acyl-carrier protein] + NADP+ <=> 3-Oxotetradecanoyl-[acp] + NADPH + H+ (R04566, EC 1.1.1.100). Catalysed by 3-oxoacyl-[acyl-carrier protein] reductase: CE557_438.
(23) (3R)-3-Hydroxytetradecanoyl-[acyl-carrier protein] => trans-Tetradec-2-enoyl-[acp]. (3R)-3-Hydroxytetradecanoyl-[acyl-carrier protein] <=> trans-Tetradec-2-enoyl-[acp] + H2O (R04568, EC 4.2.1.59). Catalysed by UDP-3-O-[3-hydroxymyristoyl] N-acetylglucosamine deacetylase / 3-hydroxyacyl-[acyl-carrier-protein] dehydratase: CE557_777.
(24) trans-Tetradec-2-enoyl-[acp] => Tetradecanoyl-[acp]. Tetradecanoyl-[acp] + NAD+ <=> trans-Tetradec-2-enoyl-[acp] + NADH + H+ (R04966, EC 1.3.1.9). Catalysed by enoyl-[acyl-carrier protein] reductase / trans-2-enoyl-CoA reductase (NAD+): CE557_333.
(25) Tetradecanoyl-[acp] + Malonyl-[acyl-carrier protein] => 3-Oxohexadecanoyl-[acp]. Tetradecanoyl-[acp] + Malonyl-[acyl-carrier protein] <=> 3-Oxohexadecanoyl-[acp] + CO2 + Acyl-carrier protein (R04968, EC 2.3.1.179). Catalysed by 3-oxoacyl-[acyl-carrier-protein] synthase II: CE557_425.
(26) 3-Oxohexadecanoyl-[acp] => (3R)-3-Hydroxypalmitoyl-[acyl-carrier protein]. (3R)-3-Hydroxypalmitoyl-[acyl-carrier protein] + NADP+ <=> 3-Oxohexadecanoyl-[acp] + NADPH + H+ (R04543, EC 1.1.1.100). Catalysed by 3-oxoacyl-[acyl-carrier protein] reductase: CE557_438.
(27) (3R)-3-Hydroxypalmitoyl-[acyl-carrier protein] => trans-Hexadec-2-enoyl-[acp]. (3R)-3-Hydroxypalmitoyl-[acyl-carrier protein] <=> trans-Hexadec-2-enoyl-[acp] + H2O (R04544, EC 4.2.1.59). Catalysed by UDP-3-O-[3-hydroxymyristoyl] N-acetylglucosamine deacetylase / 3-hydroxyacyl-[acyl-carrier-protein] dehydratase: CE557_777.
(28) trans-Hexadec-2-enoyl-[acp] => Hexadecanoyl-[acp]. Hexadecanoyl-[acp] + NAD+ <=> trans-Hexadec-2-enoyl-[acp] + NADH + H+ (R04969, EC 1.3.1.9). Catalysed by enoyl-[acyl-carrier protein] reductase / trans-2-enoyl-CoA reductase (NAD+): CE557_333.

Reaction sequence 2 (genes listed for only part of it)
(1) Acetyl-CoA => Malonyl-CoA. ATP + Acetyl-CoA + HCO3- <=> ADP + Orthophosphate + Malonyl-CoA (R00742, EC 6.4.1.2). Catalysed by acetyl-CoA carboxylase, biotin carboxylase subunit: CE557_420; acetyl-CoA carboxylase carboxyl transferase subunit alpha: CE557_504; acetyl-CoA carboxylase carboxyl transferase subunit beta: CE557_127; acetyl-CoA carboxylase biotin carboxyl carrier protein: CE557_419.
(2) Malonyl-CoA => Malonyl-[acyl-carrier protein]. Malonyl-CoA + Acyl-carrier protein <=> CoA + Malonyl-[acyl-carrier protein] (R01626, EC 2.3.1.39). Catalysed by [acyl-carrier-protein] S-malonyltransferase: CE557_437.
(3) From the substrate of step 1: Acetyl-CoA => Acetyl-[acyl-carrier protein]. Reaction R01624. No gene is listed for this step.
(4) Acetyl-[acyl-carrier protein] + Malonyl-[acyl-carrier protein] => Acetoacetyl-[acp]. Reaction R04355 (CE557_425), as in step 1 of reaction sequence 1.
  Alternative to steps 3-4: Acetyl-CoA + Malonyl-[acyl-carrier protein] => Acetoacetyl-[acp]. Acetyl-CoA + Malonyl-[acyl-carrier protein] <=> Acetoacetyl-[acp] + CoA + CO2 (R10707, EC 2.3.1.180). Catalysed by 3-oxoacyl-[acyl-carrier-protein] synthase III: CE557_417.

Further reactions
  Hexadecanoic acid => Palmitoyl-CoA. ATP + Hexadecanoic acid + CoA <=> AMP + Palmitoyl-CoA + Diphosphate (R01280, EC 6.2.1.3). Catalysed by long-chain-fatty-acid---CoA ligase: CE557_688.
  Hexadecanoyl-[acp] => 3-Oxostearoyl-[acp]. Hexadecanoyl-[acp] + Malonyl-[acyl-carrier protein] <=> 3-Oxostearoyl-[acp] + Acyl-carrier protein + CO2 (R07762, EC 2.3.1.179). Catalysed by 3-oxoacyl-[acyl-carrier-protein] synthase II: CE557_425.
  3-Oxostearoyl-[acp] => (3R)-3-Hydroxyoctadecanoyl-[acyl-carrier protein]. 3-Oxostearoyl-[acp] + NADPH + H+ <=> (3R)-3-Hydroxyoctadecanoyl-[acyl-carrier protein] + NADP+ (R07763, EC 1.1.1.100). Catalysed by 3-oxoacyl-[acyl-carrier protein] reductase: CE557_438.

The pathway described above: Fatty acid metabolism - Cardinium endosymbiont of Sogatella furcifera
KEGG pathway cec01212
Class: Pathway map

Modules complete in this genome
  beta-Oxidation, acyl-CoA synthesis (M00086)
  Fatty acid biosynthesis, initiation (M00082)
  Fatty acid biosynthesis, elongation (M00083)
